Nitrogen metabolism in Desulfovibrio legallii KHC7
Subsystem of EMBL GEMs Desulfovibrio legallii KHC7, a genome-scale metabolic model of Desulfovibrio legallii KHC7. It holds 6 reactions and 4 genes.
The model file names no subsystems; reactions are grouped by the subsystem or pathway that their identifiers have in BiGG, VMH, KEGG or MetaCyc, so a group may be only a fragment of its pathway.

- Allantoin + H2O -> Allantoate + H+ in the cytosol. Allantoinase (EC 3.5.2.5), no gene assigned.
- 2 H+ + 2 Nitric oxide + 2 Rubredoxin reduced -> H2O + Nitrous oxide + 2 Rubredoxin oxidized in the cytosol. Nitric oxide reductase (rubredoxin), encoded by WP_092152667.1 and WP_092154292.1.
- H+ + Nitrous oxide + NADH -> H2O + NAD+ + Nitrogen in the cytosol. Nitrous oxide reductase (nadh) (EC 1.7.99.6), no gene assigned.
- 3 Menaquinol 8 [cytosol] + 2 H+ [periplasm] + Nitrite [periplasm] -> 3 Menaquinone 8 [cytosol] + 2 H2O [periplasm] + Ammonium [periplasm]. Nitrite Reductase (Menaquinole-8, periplasm), no gene assigned.
- 8 H+ + Nitrite + 6 Periplasmic cytochromes c type - reduced -> 2 H2O + Ammonium + 6 Periplasmic cytochromes c type oxidized in the periplasm. Nitrite reductase (cytochrome) periplasmic, encoded by WP_092154538.1.
- 2 H+ + H2O + (-)-Ureidoglycolate -> CO2 + Glyoxylate + 2 Ammonium in the cytosol. Ureidoglycolate hydrolase (EC 3.5.3.19), encoded by WP_092152450.1.